# De Novo Triacylglycerol Biosynthesis TG(19:0/i-21:0/a-25:0) (PW161311)

Organism: Bos taurus
Category: Metabolic
Propagated by homology from PW034432

## Summary
A triglyceride (TG, triacylglycerol, TAG, or triacylglyceride) is an ester derived from glycerol and three fatty acids. Triglycerides are the main constituents of body fat in humans and other animals, as well as vegetable fat. They are also present in the blood to enable the bidirectional transference of adipose fat and blood glucose from the liver, and are a major component of human skin oils. (Wikipedia) De novo biosynthesis of triglycerides is also known as the phosphatidic acid pathway, and it is mainly associated with the liver and adipose tissue. All membrane-localized enzymes are coloured dark green in the image. First, dihydroxyacetone phosphate (or glycerone phosphate) from glycolysis is used by the cytosolic enzyme glycerol-3-phosphate dehydrogenase [NAD(+)] to synthesize sn-glycerol 3-phosphate. Second, the mitochondrial outer membrane enzyme glycerol-3-phosphate acyltransferase esterifies an acyl-group to the sn-1 position of sn-glycerol 3-phosphate to form 1-acyl-sn-glycerol 3-phosphate (lysophosphatidic acid or LPA). The next three steps are localized to the endoplasmic reticulum membrane. The enzyme 1-acyl-sn-glycerol-3-phosphate acyltransferase converts LPA into phosphatidic acid (1,2-diacyl-sn-glycerol 3-phosphate) by esterifying an acyl-group to the sn-2 position of the glycerol backbone. Next, magnesium-dependent phosphatidate phosphatase catalyzes the conversion of phosphatidic acid into diacylglycerol. Last, the enzyme diacylglycerol O-acyltransferase synthesizes triacylglycerol from diacylglycerol and a fatty acyl-CoA.

## Proteins
Glycerol-3-phosphate dehydrogenase [NAD(+)], cytoplasmic (GPD1, Q5EA88)

## Metabolites
Anteisopentacosanoyl-CoA; Coenzyme A; DG(19:0/i-21:0/0:0); Dihydroxyacetone phosphate; Glycerol 3-phosphate; Hydrogen Ion; Isoheneicosanoyl-CoA; LysoPA(19:0/0:0); NAD; NADH; Nonadecanoyl-CoA; PA(19:0/i-21:0); Phosphate; TG(19:0/i-21:0/a-25:0); Water

## Reactions among these elements
1. Dihydroxyacetone phosphate + NADH => Glycerol 3-phosphate + NAD; catalysed by Glycerol-3-phosphate dehydrogenase [NAD(+)], cytoplasmic (GPD1)
2. Nonadecanoyl-CoA + Glycerol 3-phosphate => Coenzyme A + LysoPA(19:0/0:0); catalysed by Glycerol-3-phosphate acyltransferase (GNPAT), glycerol-3-phosphate acyltransferase
3. LysoPA(19:0/0:0) + Isoheneicosanoyl-CoA => Coenzyme A + PA(19:0/i-21:0); catalysed by 1-Acyl-sn-glycerol-3-phosphate acyltransferase (AGPAT1)
4. PA(19:0/i-21:0) + Water => DG(19:0/i-21:0/0:0) + Phosphate; catalysed by Phosphatidate phosphatase
5. DG(19:0/i-21:0/0:0) + Anteisopentacosanoyl-CoA => TG(19:0/i-21:0/a-25:0) + Coenzyme A; catalysed by Diacylglycerol O-acyltransferase